Cardiolipin Biosynthesis CL(18:4(6Z,9Z,12Z,15Z)/16:0/22:5(7Z,10Z,13Z,16Z,19Z)/22:5(4Z,7Z,10Z,13Z,16Z)) (SMP0297316)

Organism: Mus musculus
Category: Metabolite Pathway / Metabolic

Summary
Cardiolipin (CL) is an important component of the inner mitochondrial membrane where it constitutes about 20% of the total lipid composition. It is essential for the optimal function of numerous enzymes that are involved in mitochondrial energy metabolism (Wikipedia). Cardiolipin biosynthesis occurs mainly in the mitochondria, but there also exists an alternative synthesis route for CDP-diacylglycerol that takes place in the endoplasmic reticulum. This second route may supplement this pathway. All membrane-localized enzymes are coloured dark green in the image. First, dihydroxyacetone phosphate (or glycerone phosphate) from glycolysis is used by the cytosolic enzyme glycerol-3-phosphate dehydrogenase [NAD(+)] to synthesize sn-glycerol 3-phosphate. Second, the mitochondrial outer membrane enzyme glycerol-3-phosphate acyltransferase esterifies an acyl-group to the sn-1 position of sn-glycerol 3-phosphate to form 1-acyl-sn-glycerol 3-phosphate (lysophosphatidic acid or LPA). Third, the enzyme 1-acyl-sn-glycerol-3-phosphate acyltransferase converts LPA into phosphatidic acid (PA or 1,2-diacyl-sn-glycerol 3-phosphate) by esterifying an acyl-group to the sn-2 position of the glycerol backbone. PA is then transferred to the inner mitochondrial membrane to continue cardiolipin synthesis. Fourth, magnesium-dependent phosphatidate cytidylyltransferase catalyzes the conversion of PA into CDP-diacylglycerol. Fifth, CDP-diacylglycerol--glycerol-3-phosphate 3-phosphatidyltransferase synthesizes phosphatidylglycerophosphate (PGP). Sixth, phosphatidylglycerophosphatase and protein-tyrosine phosphatase dephosphorylates PGP to form phosphatidylglycerol (PG). Last, cardiolipin synthase catalyzes the synthesis of cardiolipin by transferring a phosphatidyl group from a second CDP-diacylglycerol to PG. It requires a divalent metal cation cofactor.

References
PMID 3027100, PMID 3755721, PMID 3015943, PMID 1721057, PMID 16682971, PMID 16141072